AGORA2 Escherichia coli KTE214: Zeatin biosynthesis
Organism: Escherichia coli KTE214
3 reactions and 5 genes.

1. 2-Isopentenyl-diphosphate:ATP delta2-isopentenyltransferase (2IPDPIPT)
   ATP + Dimethylallyl diphosphate + H+ <=> Isopentenyladenosine-5-triphosphate + Diphosphate  (cytosol)
   Genes: WP_000764731.1 or A173_RS03020

2. O-Acetyl-L-serine acetate-lyase (adding N6-substituted adenine) (ASAL)
   O-Acetyl-L-serine + trans-Zeatin <=> Acetate + H+ + Lupinate  (cytosol)
   Genes: WP_001545550.1 or WP_001109213.1 or WP_001192278.1

3. 2-Isopentenyl-diphosphate:ADP delta2-isopentenyltransferase (IPDPIPT)
   ADP + Dimethylallyl diphosphate + H+ <=> Isopnetenyladenosine-5-diphosphate + Diphosphate  (cytosol)
   Genes: WP_000764731.1 or A173_RS03020

Genes: WP_000764731.1, A173_RS03020, WP_001545550.1, WP_001109213.1, WP_001192278.1